A KEGG organism pathway
Organism: Methanosarcina barkeri 3 (Prokaryotes > Archaea > Methanobacteriota > Methanosarcina)
Projected from a reference pathway through KEGG orthologs, so not all of it need apply to this organism.

Reactions:
* 2-Hydroxymuconate <=> gamma-Oxalocrotonate (R03966, EC 5.3.2.6). Catalysed by 4-oxalocrotonate tautomerase: MSBR3_0861.
* 2-Carboxy-2,5-dihydro-5-oxofuran-2-acetate <=> 2-Oxo-2,3-dihydrofuran-5-acetate. 2-Carboxy-2,5-dihydro-5-oxofuran-2-acetate <=> 2-Oxo-2,3-dihydrofuran-5-acetate + CO2 (R03470, EC 4.1.1.44). Catalysed by 4-carboxymuconolactone decarboxylase: MSBR3_2826.
* Acetoacetyl-CoA => Acetyl-CoA. 2 Acetyl-CoA <=> CoA + Acetoacetyl-CoA (R00238, EC 2.3.1.9). Catalysed by acetyl-CoA C-acetyltransferase: MSBR3_3069.

This pathway is Benzoate degradation - Methanosarcina barkeri 3.
KEGG pathway mbak00362
Class: Metabolism > Xenobiotics biodegradation and metabolism
